Peptidoglycan Biosynthesis in an organism or community that the file does not name
Subsystem of 2016_01_18_meoh_models (marichards/methanococcus), a genome-scale metabolic model of an organism or community that the file does not name. It holds 6 reactions and 4 genes.

1. Acetyl-CoA:D-glucosamine-1-phosphate N-acetyltransferase, EC 2.3.1.157, 2.3.1.4
   D-Glucosamine1-phosphate + Acetyl-CoA → H+ + N-Acetyl-D-glucosamine1-phosphate + CoA  (cytosol)
   Genes: mmp1076 and mmp1076

2. UTP:N-acetyl-alpha-D-glucosamine-1-phosphate uridylyltransferase, EC 2.7.7.23
   N-Acetyl-D-glucosamine1-phosphate + UTP ⇌ PPi + UDP-N-acetylglucosamine  (cytosol)
   Genes: mmp1076 and mmp1076

3. UDP-N-acetylglucosamine-N-acetylmuramyl-(pentapeptide)pyrophosphoryl-undecaprenol N-acetylglucosamine transferase, EC 2.4.1.227
   UDP-N-acetylglucosamine + Undecaprenyl-diphospho-N-acetylmuramoyl-L-alanyl-D-glutamyl-meso-2-6-diaminopimeloyl-D-alanyl-D-alanine → UDP + Undecaprenyl-diphospho-N-acetylmuramoyl--N-acetylglucosamine-L-ala-D-glu-meso-2-6-diaminopimeloyl-D-ala-D-ala  (cytosol)
   Genes: mmp0403

4. Undecaprenyl-diphospho-N-acetylmuramoyl-(N-acetylglucosamine)-, EC 6.3.1.2
   ATP + NH3 + Undecaprenyl-diphospho-N-acetylmuramoyl--N-acetylglucosamine-L-ala-D-glu-meso-2-6-diaminopimeloyl-D-ala-D-ala → H+ + Phosphate + ADP + Undecaprenyl-diphospho-N-acetylmuramoyl-(N-acetylglucosamine)-L-alanyl-D-glutaminyl-meso-2,6-diaminopimeloyl-D-alanyl-D-alanine  (cytosol)
   Genes: mmp1206

5. Undecaprenyl-diphospho-N-acetylmuramoyl-(N-acetylglucosamine)-, EC 6.3.1.2
   ATP + NH3 + Undecaprenyl-diphospho-N-acetylmuramoyl-(N-acetylglucosamine)-L-alanyl-gamma-D-glutamyl-L-lysyl-D-alanyl-D-alanine → H+ + Phosphate + ADP + Undecaprenyl-diphospho-N-acetylmuramoyl-(N-acetylglucosamine)-L-alanyl-D-isoglutaminyl-L-lysyl-D-alanyl-D-alanine  (cytosol)
   Genes: mmp1206

6. UDPMurAc(oyl-L-Ala-D-gamma-Glu-L-Lys-D-Ala-D-Ala):undecaprenyl-, EC 2.7.8.13
   Undecaprenylphosphate + UDP-N-acetylmuramoyl-L-alanyl-D-glutamyl-6-carboxy-L-lysyl-D-alanyl- D-alanine → UMP + Undecaprenyl-diphospho-N-acetylmuramoyl-L-alanyl-D-glutamyl-meso-2-6-diaminopimeloyl-D-alanyl-D-alanine  (cytosol)
   Genes: mmp1423